A KEGG organism pathway
Organism: Burkholderia pseudomallei NCTC 13179 (Prokaryotes > Bacteria > Betaproteobacteria > Burkholderia)
Genes are placed on KEGG's reference pathway by orthology. The organism may not use every step.

[Reaction sequence 1 (genes listed for only part of it)]
1. Acetyl-CoA <=> Acetoacetyl-CoA. 2 Acetyl-CoA <=> CoA + Acetoacetyl-CoA (R00238, EC 2.3.1.9). Catalysed by acetyl-CoA C-acetyltransferase: BBK_2921, BBK_3032, BBK_3038, BBK_1093, BBK_1370.
2. Acetoacetyl-CoA + Acetyl-CoA => (S)-3-Hydroxy-3-methylglutaryl-CoA. Reaction R01978. No gene is listed for this step.
3. (S)-3-Hydroxy-3-methylglutaryl-CoA => Acetoacetate + Acetyl-CoA. (S)-3-Hydroxy-3-methylglutaryl-CoA <=> Acetyl-CoA + Acetoacetate (R01360, EC 4.1.3.4). Catalysed by hydroxymethylglutaryl-CoA lyase: BBK_1130.
4. Acetoacetate <=> (R)-3-Hydroxybutanoate. (R)-3-Hydroxybutanoate + NAD+ <=> Acetoacetate + NADH + H+ (R01361, EC 1.1.1.30). Catalysed by 3-hydroxybutyrate dehydrogenase: BBK_5574, BBK_5156.
5. From the product of step 3: Acetoacetate => Acetone. Acetoacetate <=> Acetone + CO2 (R01366, EC 4.1.1.4). Catalysed by acetoacetate decarboxylase: BBK_5157.

[Further reactions]
Succinate semialdehyde => Succinate. Succinate semialdehyde + NAD+ + H2O <=> Succinate + NADH + H+ (R00713, EC 1.2.1.16). Catalysed by succinate-semialdehyde dehydrogenase / glutarate-semialdehyde dehydrogenase: gabD (BBK_5484), gabD (BBK_3153).
Succinate semialdehyde => Succinate. Succinate semialdehyde + NADP+ + H2O <=> Succinate + NADPH + H+ (R00714, EC 1.2.1.16, 1.2.1.79). Catalysed by succinate-semialdehyde dehydrogenase / glutarate-semialdehyde dehydrogenase: gabD.
Acetoacetate <=> Acetoacetyl-CoA. Succinyl-CoA + Acetoacetate <=> Succinate + Acetoacetyl-CoA (R00410, EC 2.8.3.5). Catalysed by 3-oxoacid CoA-transferase subunit A: BBK_3452; 3-oxoacid CoA-transferase subunit B: BBK_3451.
Propan-2-ol <=> Acetone. Propan-2-ol + NAD+ <=> Acetone + NADH + H+ (R10703, EC 1.1.1.-). Catalysed by alcohol dehydrogenase: BBK_3598.
Succinate <=> Fumarate. Quinone + Succinate <=> Hydroquinone + Fumarate (R02164, EC 1.3.5.1). Catalysed by succinate dehydrogenase flavoprotein subunit: sdhA (BBK_4437); succinate dehydrogenase iron-sulfur subunit: BBK_4436, BBK_5041; succinate dehydrogenase cytochrome b subunit: sdhC (BBK_4439); succinate dehydrogenase membrane anchor subunit: sdhD (BBK_4438).
(R)-Malate <=> Pyruvate. (R)-Malate + NAD+ <=> Pyruvate + CO2 + NADH + H+ (R00215, EC 1.1.1.83). Catalysed by tartrate dehydrogenase/decarboxylase / D-malate dehydrogenase: BBK_5149.
Pyruvate => (S)-2-Acetolactate. (S)-2-Acetolactate + CO2 <=> 2 Pyruvate (R00226, EC 2.2.1.6). Catalysed by acetolactate synthase I/II/III large subunit: BBK_3536, BBK_1497, BBK_4617, BBK_5617, ilvB (BBK_338); acetolactate synthase I/III small subunit: ilvN (BBK_337).
Diacetyl => (S)-Acetoin. Diacetyl + NADH + H+ <=> (S)-Acetoin + NAD+ (R09078, EC 1.1.1.304). Catalysed by meso-butanediol dehydrogenase / (S,S)-butanediol dehydrogenase / diacetyl reductase: BBK_1378.
(S)-Acetoin <=> (S,S)-Butane-2,3-diol. (S,S)-Butane-2,3-diol + NAD+ <=> (S)-Acetoin + NADH + H+ (R03707, EC 1.1.1.76). Catalysed by meso-butanediol dehydrogenase / (S,S)-butanediol dehydrogenase / diacetyl reductase: BBK_1378.
Butanal => Butanoyl-CoA. Butanal + CoA + NAD+ <=> Butanoyl-CoA + NADH + H+ (R01172, EC 1.2.1.10). Catalysed by acetaldehyde dehydrogenase: BBK_4538.
Crotonoyl-CoA => Butanoyl-CoA. Butanoyl-CoA + NAD+ <=> Crotonoyl-CoA + NADH + H+ (R01171, EC 1.3.1.44). Catalysed by enoyl-[acyl-carrier protein] reductase / trans-2-enoyl-CoA reductase (NAD+): BBK_66.
Crotonoyl-CoA <=> (S)-3-Hydroxybutanoyl-CoA. (S)-3-Hydroxybutanoyl-CoA <=> Crotonoyl-CoA + H2O (R03026, EC 4.2.1.17). Catalysed by enoyl-CoA hydratase: BBK_1873; 3-hydroxyacyl-CoA dehydrogenase / enoyl-CoA hydratase / 3-hydroxybutyryl-CoA epimerase: BBK_1369.
(S)-3-Hydroxybutanoyl-CoA <=> Acetoacetyl-CoA. (S)-3-Hydroxybutanoyl-CoA + NAD+ <=> Acetoacetyl-CoA + NADH + H+ (R01975, EC 1.1.1.35). Catalysed by 3-hydroxyacyl-CoA dehydrogenase / enoyl-CoA hydratase / 3-hydroxybutyryl-CoA epimerase: BBK_1369; 3-hydroxyacyl-CoA dehydrogenase: BBK_2919, BBK_836, BBK_1044.
(S)-3-Hydroxybutanoyl-CoA <=> (R)-3-Hydroxybutanoyl-CoA (R03276, EC 5.1.2.3). Catalysed by 3-hydroxyacyl-CoA dehydrogenase / enoyl-CoA hydratase / 3-hydroxybutyryl-CoA epimerase: BBK_1369.
(R)-3-Hydroxybutanoyl-CoA <=> Acetoacetyl-CoA. (R)-3-Hydroxybutanoyl-CoA + NADP+ <=> Acetoacetyl-CoA + NADPH + H+ (R01977, EC 1.1.1.36). Catalysed by acetoacetyl-CoA reductase: phbB-1 (BBK_3033), phbB-1 (BBK_4654).
(R)-3-Hydroxybutanoyl-CoA <=> Poly-beta-hydroxybutyrate. n (R)-3-Hydroxybutanoyl-CoA <=> Poly-beta-hydroxybutyrate + n CoA (R04254, EC 2.3.1.304). Catalysed by poly[(R)-3-hydroxyalkanoate] polymerase subunit PhaC: phbC (BBK_3031), BBK_4694.
Poly-beta-hydroxybutyrate <=> (R)-3-((R)-3-Hydroxybutanoyloxy)butanoate. Poly-beta-hydroxybutyrate + H2O <=> Poly[(R)-3-hydroxybutanoate]x + (R)-3-((R)-3-Hydroxybutanoyloxy)butanoate (R05118, EC 3.1.1.75). Catalysed by poly(3-hydroxybutyrate) depolymerase: BBK_116, phaZ (BBK_409).
(R)-3-((R)-3-Hydroxybutanoyloxy)butanoate <=> (R)-3-Hydroxybutanoate. (R)-3-((R)-3-Hydroxybutanoyloxy)butanoate + H2O <=> 2 (R)-3-Hydroxybutanoate (R00048, EC 3.1.1.22). Catalysed by hydroxybutyrate-dimer hydrolase: phaZ2 (BBK_2217).
4-Hydroxybutanoic acid <=> Succinate semialdehyde. 4-Hydroxybutanoic acid + NAD+ <=> Succinate semialdehyde + NADH + H+ (R01644, EC 1.1.1.61). Catalysed by 4-hydroxybutyrate dehydrogenase: BBK_48.
Succinyl-CoA <=> Succinate. Succinyl-CoA + Acetate <=> Acetyl-CoA + Succinate (R10343, EC 2.8.3.18). Catalysed by succinyl-CoA:acetate CoA-transferase: BBK_5719.
meso-2,3-Butanediol <=> (R)-Acetoin. meso-2,3-Butanediol + NAD+ <=> (R)-Acetoin + NADH + H+ (R10505, EC 1.1.1.-). Catalysed by meso-butanediol dehydrogenase / (S,S)-butanediol dehydrogenase / diacetyl reductase: BBK_1378.

Name of this pathway: Butanoate metabolism - Burkholderia pseudomallei NCTC 13179
KEGG pathway bpk00650
Class: Metabolism > Carbohydrate metabolism
